AGORA2 Escherichia coli P0304777 12: Pyrimidine catabolism
Organism: Escherichia coli P0304777 12
12 reactions and 7 genes.

reaction | equation | compartment | EC | gene rule | PMID
CSND: Cytosine Deaminase | cytosine + H2O + H+ => Ammonium + uracil | cytosol | 3.5.4.1 | ECP030477712_RS01610 | -
PYNP2r: Pyrimidine-Nucleoside Phosphorylase (Uracil) | phosphate + Uridine <=> alpha-D-Ribose 1-phosphate + uracil | cytosol | 2.4.2.2, 2.4.2.3 | ECP030477712_RS20645 | -
DUTPDP: DUTP Diphosphatase | dUTP + H2O => dUMP + H+ + Diphosphate | cytosol | 3.6.1.-, 3.6.1.23, 3.6.1.9 | ECP030477712_RS19410 | -
NTD1: 5-Nucleotidase (dUMP) | dUMP + H2O => Deoxyuridine + phosphate | cytosol | 3.1.3.5, 3.1.3.89 | ECP030477712_RS02315 or ECP030477712_RS14705 | -
MCSNAH1r: 5-Methylcytosine aminohydrolase | 5-Methylcytosine + H2O + H+ => Ammonium + Thymine | cytosol | 3.5.4.1 | ECP030477712_RS01610 | -
TMDPP: Thymidine Phosphorylase | phosphate + Thymidine <=> 2-Deoxy-D-ribose 1-phosphate + Thymine | cytosol | 2.4.2.2, 2.4.2.4 | ECP030477712_RS24110 | -
NTD2: 5-Nucleotidase (UMP) | H2O + UMP => phosphate + Uridine | cytosol | 3.1.3.5 | ECP030477712_RS02315 | -
NTD3: 5-Nucleotidase (dCMP) | dCMP + H2O => Deoxycytidine + phosphate | cytosol | 3.1.3.5, 3.1.3.89 | ECP030477712_RS02315 | -
DCYTD: Deoxycytidine Deaminase | Deoxycytidine + H2O + H+ => Deoxyuridine + Ammonium | cytosol | 3.5.4.5 | ECP030477712_RS11335 | -
NTD4: 5-Nucleotidase (CMP) | CMP + H2O => Cytidine + phosphate | cytosol | 3.1.3.5, 3.1.3.91 | ECP030477712_RS02315 | -
CYTD: Cytidine Deaminase | Cytidine + H2O + H+ => Ammonium + Uridine | cytosol | 3.5.4.5 | ECP030477712_RS11335 | -
NTD5: 5-Nucleotidase (dTMP) | dTMP + H2O => phosphate + Thymidine | cytosol | 3.1.3.35, 3.1.3.5, 3.1.3.89 | ECP030477712_RS02315 | -

Genes: ECP030477712_RS01610, ECP030477712_RS11335, ECP030477712_RS19410, ECP030477712_RS02315, ECP030477712_RS14705, ECP030477712_RS20645, ECP030477712_RS24110